Exchange and demand reactions in Levilactobacillus brevis EW
Subsystem of Lactobacillus_brevis_EW_SEED_model (opencobra/COBRA.papers), a genome-scale metabolic model of Levilactobacillus brevis EW. It holds 108 reactions.

Boundary reactions, extracellular_0, both ways: H+; L-methionine R-oxide; Pb; Glycine; L-alanylglycine; ala-L-Thr-L; ala-L-glu-L; Salicin; Cd2+; GLUM; D-Fructose; H2O; Cu2+; Glycerol-3-phosphate; D-Mannitol; L-Leucine; Cys-Gly; GLCN; NH3; L-Arginine; Ornithine; Ni2+; Maltose; Nicotinamide ribonucleotide; Glycerol; Gly-Met; Phosphate; L-Methionine; Choline sulfate; Zn2+; Choline; ala-L-asp-L; D-Glucose; Sucrose; L-Isoleucine; Melibiose; Dulcose; 2-keto-3-deoxygluconate; Gly-Phe; D-Serine; L-Glutamate; GABA; Spermidine; L-Serine; Xylose; D-Methionine; L-Aspartate; N-Acetyl-D-glucosamine; Gly-Cys; Ursin; Putrescine; XAN; Gly-Gln; Allantoin; Sorbitol; D-Alanine; Galactose; Cytosine; Mg; D-Mannose; Thiamin; Thyminose; L-Lysine; BET; K+; Gly-Tyr; fe3; Na+; L-Proline; Mn2+; Co2+; L-Methionine S-oxide; Hg2+; Ala-Leu; gly-asp-L; Carnitine; TRHL; D-Ribose; HYXN; gly-pro-L; Gly-Leu; BIOT; O2; gly-glu-L; L-Valine; Ala-Gln; Uracil; L-Glutamine; met-L-ala-L; gly-asn-L; LACT; Ala-His; CELB; CO2; Folate; Menaquinone 7; Ca2+; Myristic acid; Heme; Cl-; L-Tryptophan; Riboflavin; PAN; Sulfate; ddca; meso-2,6-Diaminopimelate.
Boundary reactions, cytosol_0, both ways: 4-5-dihydroxy-2-3-pentanedione; Biomass.